One subsystem of bin_151 (hariszaf/microbetag), a genome-scale metabolic model of an organism or community that the file does not name: 8 reactions and 12 genes.
The model file names no subsystems; reactions are grouped by the subsystem or pathway that their identifiers have in BiGG, VMH, KEGG or MetaCyc, so a group may be only a fragment of its pathway.

- Acetyl-CoA + L-Serine => CoA + O-Acetyl-L-serine in the cytosol. acetyl-CoA:L-serine O-acetyltransferase (EC 2.3.1.30), encoded by bin_151.peg.368.
- H2S + O-Acetyl-L-serine => Acetate + L-Cysteine in the cytosol. O3-acetyl-L-serine:hydrogen-sulfide 2-amino-2-carboxyethyltransferase (EC 2.5.1.47, 2.5.1.65), encoded by bin_151.peg.1272.
- 2-Oxoglutarate + L-Cysteine <=> Mercaptopyruvate + L-Glutamate in the cytosol. L-Cysteine:2-oxoglutarate aminotransferase (EC 2.6.1.1, 2.6.1.3), encoded by bin_151.peg.1229 or bin_151.peg.24.
- methylthioribose-1-phosphate <=> methylthioribulose-1-phosphate in the cytosol. 5-Methylthio-5-deoxy-D-ribose-1-phosphate ketol-isomerase (EC 5.3.1.23), encoded by bin_151.peg.846.
- Homocysteine + 5-Methyltetrahydrofolate <=> L-Methionine + Tetrahydrofolate in the cytosol. 5-Methyltetrahydrofolate:L-homocysteine S-methyltransferase (EC 2.1.1.13), encoded by bin_151.peg.2168 or bin_151.peg.1835.
- H2O + ATP + L-Methionine => S-Adenosyl-L-methionine + Phosphate + PPi + H+ in the cytosol. ATP:L-methionine S-adenosyltransferase (EC 2.5.1.6), encoded by bin_151.peg.239 or bin_151.peg.381.
- H2O + L-Methionine + trdox <=> L-Methionine S-oxide + trdrd in the cytosol. L-methionine:oxidized-thioredoxin S-oxidoreductase (EC 1.8.4.13, 1.8.4.14), encoded by bin_151.peg.1990 or bin_151.peg.2306.
- H2O + L-Methionine <=> 2-Oxobutyrate + MTTL + NH3 in the cytosol. L-methionine methanethiol-lyase (deaminating;2-oxobutanoate-forming) (EC 4.4.1.11), encoded by bin_151.peg.2026.

Subsystem: Cysteine and methionine metabolism